AGORA2 Escherichia coli 8 0586: Ascorbate and aldarate metabolism
Organism: Escherichia coli 8 0586
8 reactions and 13 genes.

1. 2-Dehydro-3-deoxy-L-arabinonate hydro-lyase, EC 4.2.1.43
   2-Dehydro-3-deoxy-L-pentonate -> 2,5-Dioxopentanoate + H2O  (cytosol)
   Genes: WP_000169624.1 or BD70_RS15795 or BD70_RS15700 or WP_000048190.1

2. L-ascorbate 6-phosphate lactonase, EC 3.1.1.-
   L-ascorbate-6-phosphate + H2O -> 3-keto-L-gulonate-6-phosphate + H+  (cytosol)
   Genes: BD70_RS28710

3. galactarate dehydratase, EC 4.2.1.42
   D-Galactarate -> 5-Dehydro-4-deoxy-D-glucarate + H2O  (cytosol)
   Genes: BD70_RS22530 or (BD70_RS26335 or WP_001226597.1)

4. 5-dehydro-4-deoxyglucarate aldolase, EC 4.1.2.20
   5-Dehydro-4-deoxy-D-glucarate -> 2-Hydroxy-3-oxopropanoate + Pyruvate  (cytosol)
   Genes: BD70_RS22520

5. 2-dehydro-3-deoxyglucarate aldolase (EC 4.1.2.20)
   2-Hydroxy-3-oxopropanoate + Pyruvate <-> 2-Dehydro-3-deoxy-D-glucarate  (cytosol)
   Genes: BD70_RS22520

6. glucarate dehydratase, EC 4.2.1.40
   D-glucarate(2-) -> 5-Dehydro-4-deoxy-D-glucarate + H2O  (cytosol)
   Genes: WP_000098255.1 or BD70_RS20655 or WP_000250627.1

7. D-glucarate hydro-lyase, EC 4.2.1.40
   D-glucarate(2-) -> 2-Dehydro-3-deoxy-D-glucarate + H2O  (cytosol)
   Genes: WP_000098255.1 or WP_000250627.1 or BD70_RS20655

8. L-Gulono-1,4-lactone lactonohydrolase
   L-gulono-1,4-lactone + H2O <-> L-gulonate + H+  (cytosol)
   Genes: WP_000635546.1

Genes: WP_000169624.1, BD70_RS15795, BD70_RS15700, WP_000048190.1, BD70_RS22520, BD70_RS28710, BD70_RS22530, BD70_RS26335, WP_001226597.1, WP_000098255.1, BD70_RS20655, WP_000250627.1, WP_000635546.1